blankName (saracardoso/Metabolic_Models): Cholesterol metabolism
Organism: Homo sapiens
57 reactions and 31 genes.

1. MAR01437, EC 2.3.3.10
   acetoacetyl-CoA + acetyl-CoA + H2O -> CoA + H+ + HMG-CoA  (cytosol)
   Genes: HMGCS1
   Evidence: PMID 7913309, 11087424, 11108725, 1358203, 7893153

2. MAR01451, EC 4.1.1.33
   (R)-5-diphosphomevalonate + ATP -> ADP + CO2 + isopentenyl-pPP + Pi  (cytosol)
   Genes: MVD
   Evidence: PMID 8626466, 11108725, 12121718, 12520181, 12736493, 12913254, 14972328, 15467276, 17180682, 8626466, 9375384

3. MAR01457, EC 2.5.1.1, 2.5.1.10, 2.5.1.29
   dimethylallyl-PP + isopentenyl-pPP -> geranyl-PP + PPi  (cytosol)
   Genes: GGPS1 or FDPS
   Evidence: PMID 10026212, 9741684, 16684881, 11108725, 12121718, 17180682, 7295734, 8119922, 8188698

4. MAR01460, EC 2.5.1.1, 2.5.1.10, 2.5.1.29
   geranyl-PP + isopentenyl-pPP -> farnesyl-PP + PPi  (cytosol)
   Genes: GGPS1 or FDPS
   Evidence: PMID 10026212, 9741684, 16684881, 11108725, 12121718, 17180682, 7295734, 8119922, 8188698

5. MAR01531, EC 1.14.13.15
   H+ + NADH + O2 + provitamin D3 -> 27alpha-hydroxy-7-dehydrocholesterol + H2O + NAD+  (cytosol)
   Genes: CYP27A1
   Evidence: PMID 11254748, 12581873

6. MAR01570, EC 1.3.1.72
   H+ + NADPH + zymosterol -> cholestenol + NADP+  (cytosol)
   Genes: DHCR24
   Evidence: PMID 12162789, 9291139, 9638657

7. MAR01577, EC 4.1.3.4
   HMG-CoA -> acetoacetate + acetyl-CoA  (mitochondria)
   Genes: HMGCL or HMGCLL1
   Evidence: PMID 8440722, 164460, 8440722 Closed in the default model.

8. MAR01576, EC 6.2.1.16
   acetoacetate + ATP + CoA -> acetoacetyl-CoA + AMP + PPi  (mitochondria)
   Genes: AACS
   Evidence: PMID 4073493

9. MAR03105, EC 2.3.1.9
   acetoacetyl-CoA + CoA <-> 2 acetyl-CoA  (peroxisome)
   Genes: ACAT2
   Evidence: PMID 10064897, 10806397, 1121274, 11330060, 15733928, 1679347, 16927236, 17236799, 1735445, 1979337, 3194209, 6131897, 6378901, 7911016, 8241273

10. MAR04630, EC 1.1.1.34
   2 H+ + HMG-CoA + 2 NADPH -> (R)-mevalonate + CoA + 2 NADP+  (peroxisome)
   Genes: HMGCR
   Evidence: PMID 10698924, 11108725, 12454262, 3745272, 3883347

11. Mevalonate Kinase (ATP), EC 2.7.1.36
   (R)-mevalonate + ATP -> ADP + H+ + (R)-5-phosphomevalonate  (peroxisome)
   Genes: MVK
   Evidence: PMID 11111079

12. Phosphomevalonate Kinase, EC 2.7.4.2
   ATP + (R)-5-phosphomevalonate -> ADP + (R)-5-diphosphomevalonate  (peroxisome)
   Genes: PMVK
   Evidence: PMID 11111079

13. Diphosphomevalonate Decarboxylase, EC 4.1.1.33
   ATP + (R)-5-diphosphomevalonate -> ADP + CO2 + isopentenyl-pPP + Pi  (peroxisome)
   Genes: MVD
   Evidence: PMID 8188698

14. Dimethylallyltranstransferase, EC 2.5.1.1
   isopentenyl-pPP + dimethylallyl-PP -> PPi + geranyl-PP  (peroxisome)
   Genes: FDPS
   Evidence: PMID 8188698

15. Geranyltranstransferase, EC 2.5.1.10
   isopentenyl-pPP + geranyl-PP -> PPi + farnesyl-PP  (peroxisome)
   Genes: FDPS
   Evidence: PMID 8188698

16. Isopentenyl-Diphosphate D-Isomerase, EC 5.3.3.2
   isopentenyl-pPP <-> dimethylallyl-PP  (peroxisome)
   Genes: IDI1 or IDI2
   Evidence: PMID 11111079

17. Hydroxymethylglutaryl Coenzyme A Lyase, EC 4.1.3.4
   HMG-CoA -> acetyl-CoA + acetoacetate  (peroxisome)
   Genes: HMGCL
   Evidence: PMID 11111079

18. Cytochrome P450 Lanosterol 14-Alpha-Demethylase (NADP), EC 1.14.14.1
   2 H+ + lanosterol + 3 NADPH + 3 O2 -> 4,4-dimethyl-5alpha-cholesta-8,14,24-trien-3beta-ol + formate + 4 H2O + 3 NADP+  (cytosol)
   Genes: CYP4F8
   Evidence: PMID 10405341

19. Cholesterol Monooxygenase
   cholesterol + H+ + NADPH + O2 -> H2O + NADP+ + 20-hydroxycholesterol  (mitochondria)
   Evidence: PMID 1525048 Closed in the default model.

20. Squalene Synthase, EC 2.5.1.21
   H+ + NADPH + 2 farnesyl-PP -> NADP+ + 2 PPi + squalene  (endoplasmic reticulum)
   Genes: FDFT1
   Evidence: PMID 1318747

21. Squalene Epoxidase, Endoplasmic Reticular (NADP), EC 1.14.99.7
   H+ + NADPH + O2 + squalene -> H2O + NADP+ + squalene 2,3-oxide  (endoplasmic reticulum)
   Genes: SQLE
   Evidence: PMID 1964954

22. Lanosterol Synthase, EC 5.4.99.7
   squalene 2,3-oxide -> lanosterol  (endoplasmic reticulum)
   Genes: LSS
   Evidence: PMID 17925399, 17925400, 18830876, 18830877

23. Lanosterol, NADPH:Oxygen Oxidoreductase (14-Methyl Cleaving), EC 1.14.13.70
   2 H+ + 3 NADPH + 3 O2 + lanosterol -> formate + 4 H2O + 3 NADP+ + 4,4-dimethyl-5alpha-cholesta-8,14,24-trien-3beta-ol  (endoplasmic reticulum)
   Genes: CYP51A1
   Evidence: PMID 11969204, 7946524

24. C-14 Sterol Reductase, EC 1.3.1.70
   H+ + NADPH + 4,4-dimethyl-5alpha-cholesta-8,14,24-trien-3beta-ol -> NADP+ + 14-demethyllanosterol  (endoplasmic reticulum)
   Genes: TM7SF2
   Evidence: PMID 16784888

25. C-4 Sterol Methyl Oxidase (4, 4-Dimethylzymosterol), EC 4.2.1.17
   3 H+ + 3 NADPH + 3 O2 + 14-demethyllanosterol -> 4 H2O + 3 NADP+ + 4alpha-carboxy-4beta-methyl-5alpha-cholesta-8,24-dien-3beta-ol  (endoplasmic reticulum)
   Genes: MSMO1

26. C-3 Sterol Dehydrogenase (4-Methylzymosterol)
   NADP+ + 4alpha-carboxy-4beta-methyl-5alpha-cholesta-8,24-dien-3beta-ol -> CO2 + H+ + NADPH + 3-keto-4-methylzymosterol  (endoplasmic reticulum)
   Genes: NSDHL
   Evidence: PMID 10710235, 14506130

27. C-4 Methyl Sterol Oxidase
   NADP+ + O2 + 3-keto-4-methylzymosterol -> CO2 + H+ + NADPH + Zymosterol Intermediate 2  (endoplasmic reticulum)
   Genes: NSDHL

28. C-3 Sterol Keto Reductase (Zymosterol), EC 4.2.1.17
   H+ + NADPH + Zymosterol Intermediate 2 -> NADP+ + zymosterol  (endoplasmic reticulum)
   Genes: HSD17B4
   Evidence: PMID 12829805

29. 3-Beta-Hydroxysteroid-Delta (8), Delta (7)-Isomerase, EC 5.3.3.5
   zymosterol -> 5alpha-cholesta-7,24-dien-3beta-ol  (endoplasmic reticulum)
   Genes: EBP
   Evidence: PMID 10391219

30. Lathosterol Oxidase, EC 1.3.3.2
   H+ + NADPH + O2 + 5alpha-cholesta-7,24-dien-3beta-ol -> 2 H2O + NADP+ + 7-dehydrodesmosterol  (endoplasmic reticulum)
   Genes: SC5D
   Evidence: PMID 10344195

31. 7-Dehydrocholesterol Reductase, EC 1.3.1.21
   H+ + NADPH + 7-dehydrodesmosterol -> NADP+ + desmosterol  (endoplasmic reticulum)
   Genes: DHCR7
   Evidence: PMID 9465114

32. 24-Dehydrocholesterol Reductase [Precursor], EC 2.3.1.42
   FADH2 + desmosterol -> cholesterol + FAD  (endoplasmic reticulum)
   Genes: DHCR24
   Evidence: PMID 17984220, 19520779, 19520780 Closed in the default model.

33. Desmosterol Reductase
   H+ + NADPH + desmosterol -> cholesterol + NADP+  (endoplasmic reticulum)
   Genes: DHCR24
   Evidence: PMID 17015489, 18216769, 6833883, 11229876

34. Delta24-Sterol Reductase, EC 1.3.1.72
   H+ + NADPH + zymosterol <-> NADP+ + cholestenol  (endoplasmic reticulum)
   Genes: DHCR24
   Evidence: PMID 12162789, 9291139, 9638657

35. 3-Beta-Hydroxysteroid-Delta (8), Delta (7)-Isomerase, EC 5.3.3.5
   cholestenol -> lathosterol  (endoplasmic reticulum)
   Genes: EBP
   Evidence: PMID 10391219

36. Lathosterol Oxidase, EC 1.3.3.2
   H+ + NADPH + O2 + lathosterol -> 2 H2O + NADP+ + provitamin D3  (endoplasmic reticulum)
   Genes: SC5D or CYP7A1
   Evidence: PMID 10344195 Closed in the default model.

37. 7-Dehydrocholesterol Reductase, EC 1.3.1.21
   H+ + NADPH + provitamin D3 -> cholesterol + NADP+  (endoplasmic reticulum)
   Genes: DHCR7
   Evidence: PMID 15670717

38. Lanosterol D24-Reductase, EC 1.3.1.72
   NADP+ + lathosterol -> H+ + NADPH + 5alpha-cholesta-7,24-dien-3beta-ol  (endoplasmic reticulum)
   Genes: DHCR24
   Evidence: PMID 7946524 Closed in the default model.

39. 5Alpha-Cholest-7-En-3Beta-Ol Delta7-Delta8-Isomerase, EC 5.3.3.5
   lathosterol <-> cholestenol  (endoplasmic reticulum)
   Genes: EBP
   Evidence: PMID 12133002, 4475632, 5810070

40. C-4 Methyl Sterol Oxidase
   NAD+ + O2 + 3-keto-4-methylzymosterol -> CO2 + H+ + NADH + Zymosterol Intermediate 2  (endoplasmic reticulum)
   Genes: MSMO1 or NSDHL

41. Hydroxysteroid (17-Beta) Dehydrogenase 7, EC 1.1.1.270
   3 H+ + NADP+ + 3-keto-4-methylzymosterol <-> NADPH + 4alpha-methylzymosterol  (endoplasmic reticulum)
   Genes: HSD17B7
   Evidence: PMID 10544267, 12732193, 12829805

42. Biosynthesis of Steroids Enzyme Catalyzed
   2 H2O + 4alpha-methylzymosterol -> CO2 + 6 H+ + zymosterol  (endoplasmic reticulum)
   Evidence: PMID 11108725

43. C-3 Sterol Dehydrogenase (4-Methylzymosterol)
   NAD+ + 4alpha-carboxy-4beta-methyl-5alpha-cholesta-8,24-dien-3beta-ol -> CO2 + H+ + NADH + 3-keto-4-methylzymosterol  (endoplasmic reticulum)
   Genes: NSDHL
   Evidence: PMID 12829805

44. 4, 4-Dimethyl-5A-Cholesta-8, 24-Dien-3B-Ol:NADP+ D14-Oxidoreductase, EC 1.3.1.70
   NADP+ + 14-demethyllanosterol <-> H+ + NADPH + 4,4-dimethyl-5alpha-cholesta-8,14,24-trien-3beta-ol  (endoplasmic reticulum)
   Genes: TM7SF2
   Evidence: PMID 11969204, 7946524

45. Methylsterol Monooxygenase, EC 1.14.13.72
   H+ + NADPH + 2 O2 + 14-demethyllanosterol -> 2 H2O + NADP+ + 4alpha-carboxy-4beta-methyl-5alpha-cholesta-8,24-dien-3beta-ol  (endoplasmic reticulum)
   Evidence: PMID 14653780, 6299366, 7430141

46. Presqualene Diphosphate:Farnesyl-Diphosphate Farnesyltransferase, EC 2.5.1.21
   H+ + NADPH + presqualene-PP <-> NADP+ + PPi + squalene  (endoplasmic reticulum)
   Genes: FDFT1
   Evidence: PMID 10449533, 1527001, 7864626, 8509416

47. Farnesyl-Diphosphate:Farnesyl-Diphosphate Farnesyltransferase, EC 2.5.1.21
   2 farnesyl-PP <-> PPi + presqualene-PP  (endoplasmic reticulum)
   Genes: FDFT1
   Evidence: PMID 11108725, 1527001, 17180682, 7864626, 8509416

48. RE3180C
   3 24,25-dihydrolanosterol + CO2 <-> 2 H2O + 3 4,4-Dimethylcholesta-8(9),14-Dien-3Beta-Ol + 4 One Carbon Unit  (cytosol)
   Evidence: PMID 11111101

49. Delta14-Sterol Reductase, EC 1.3.1.70
   H+ + NADPH + 4,4-Dimethylcholesta-8(9),14-Dien-3Beta-Ol <-> 4,4-dimethyl-5alpha-cholesta-8-en-3-beta-ol + NADP+  (cytosol)
   Genes: TM7SF2
   Evidence: PMID 11111101

50. RE3181C
   CO2 + 3 lanosterol -> 3 4,4-dimethyl-5alpha-cholesta-8,14,24-trien-3beta-ol + 2 H2O + 4 One Carbon Unit  (cytosol)
   Evidence: PMID 11111101

51. Hydrolysis of 1-Gamma-Linolenoyl-Cholesterol, Cholesterol-Ester (18:3, Delta 6, 9, 12), EC 3.1.1.13
   H2O + 1-Gamma-Linolenoyl-Cholesterol, Cholesterol-Ester (18:3, Delta 6, 9, 12) -> cholesterol + gamma-linolenate + H+  (lysosome)
   Genes: LIPA or CEL
   Evidence: PMID 377822 Closed in the default model.

52. Hydrolysis of 1-Linoleoyl-Cholesterol, Cholesterol-Ester (18:2, Delta 9, 12), EC 3.1.1.13
   H2O + 1-Linoleoyl-Cholesterol, Cholesterol-Ester (18:2, Delta 9, 12) -> cholesterol + H+ + linoleate  (lysosome)
   Genes: LIPA or CEL
   Evidence: PMID 377822 Closed in the default model.

53. Hydrolysis of 1-Vaccenoyl-Cholesterol, Cholesterol-Ester (18:1, Delta 11), EC 3.1.1.13
   H2O + 1-Vaccenoyl-Cholesterol, Cholesterol-Ester (18:1, Delta 11) -> cholesterol + cis-vaccenic acid + H+  (lysosome)
   Genes: LIPA or CEL
   Evidence: PMID 377822 Closed in the default model.

54. Hydrolysis of 1-Timnodnoyl-Cholesterol, Cholesterol-Ester (20:5, Delta 5, 8, 11, 14, 17), EC 3.1.1.13
   H2O + 1-Timnodnoyl-Cholesterol, Cholesterol-Ester (20:5, Delta 5,8,11,14,17) -> cholesterol + EPA + H+  (lysosome)
   Genes: LIPA or CEL
   Evidence: PMID 377822 Closed in the default model.

55. Hydrolysis of Cholesteryl Arachidonate, Cholesterol-Ester (20:4, Delta 5, 8, 11, 14), EC 3.1.1.13
   H2O + Cholesteryl Arachidonate, Cholesterol-Ester (20:4, Delta 5,8,11,14) -> arachidonate + cholesterol + H+  (lysosome)
   Genes: LIPA or CEL
   Evidence: PMID 377822 Closed in the default model.

56. Hydrolysis of Cholesteryl Docosahexanoate, Cholesterol-Ester (22:6, Delta 4, 7, 10, 13, 16, 19), EC 3.1.1.13
   H2O + Cholesteryl Docosahexanoate, Cholesterol-Ester (22:6, Delta 4,7,10,13,16,19) -> cholesterol + DHA + H+  (lysosome)
   Genes: LIPA or CEL
   Evidence: PMID 377822 Closed in the default model.

57. Formation of Mevalonate-Lactone
   (R)-mevalonate + H+ -> H2O + Mevalonate-Lactone  (cytosol)
   Evidence: PMID 11522061 Closed in the default model.

Genes: HMGCS1, MVD, GGPS1, FDPS, CYP27A1, DHCR24, AACS, HMGCL, HMGCLL1, ACAT2, HMGCR, TM7SF2, NSDHL, HSD17B4, MSMO1, DHCR7, EBP, IDI1, IDI2, CYP4F8, LSS, SC5D, CYP7A1, MVK, PMVK, SQLE, FDFT1, CYP51A1, HSD17B7, LIPA, CEL